# Cardiolipin Biosynthesis CL(a-13:0/14:0/i-15:0/23:0) (SMP0309557)

Organism: Mus musculus
Category: Metabolite Pathway / Metabolic

## Description
Cardiolipin (CL) is an important component of the inner mitochondrial membrane where it constitutes about 20% of the total lipid composition. It is essential for the optimal function of numerous enzymes that are involved in mitochondrial energy metabolism (Wikipedia). Cardiolipin biosynthesis occurs mainly in the mitochondria, but there also exists an alternative synthesis route for CDP-diacylglycerol that takes place in the endoplasmic reticulum. This second route may supplement this pathway. All membrane-localized enzymes are coloured dark green in the image. First, dihydroxyacetone phosphate (or glycerone phosphate) from glycolysis is used by the cytosolic enzyme glycerol-3-phosphate dehydrogenase [NAD(+)] to synthesize sn-glycerol 3-phosphate. Second, the mitochondrial outer membrane enzyme glycerol-3-phosphate acyltransferase esterifies an acyl-group to the sn-1 position of sn-glycerol 3-phosphate to form 1-acyl-sn-glycerol 3-phosphate (lysophosphatidic acid or LPA). Third, the enzyme 1-acyl-sn-glycerol-3-phosphate acyltransferase converts LPA into phosphatidic acid (PA or 1,2-diacyl-sn-glycerol 3-phosphate) by esterifying an acyl-group to the sn-2 position of the glycerol backbone. PA is then transferred to the inner mitochondrial membrane to continue cardiolipin synthesis. Fourth, magnesium-dependent phosphatidate cytidylyltransferase catalyzes the conversion of PA into CDP-diacylglycerol. Fifth, CDP-diacylglycerol--glycerol-3-phosphate 3-phosphatidyltransferase synthesizes phosphatidylglycerophosphate (PGP). Sixth, phosphatidylglycerophosphatase and protein-tyrosine phosphatase dephosphorylates PGP to form phosphatidylglycerol (PG). Last, cardiolipin synthase catalyzes the synthesis of cardiolipin by transferring a phosphatidyl group from a second CDP-diacylglycerol to PG. It requires a divalent metal cation cofactor.

## References
PMID 3027100, PMID 3755721, PMID 3015943, PMID 1721057, PMID 16682971, PMID 16141072